output_pathwaytools_UTI89 (PaulineGHG/aucomana): formaldehyde assimilation III (dihydroxyacetone cycle)
Organism: an organism or community that the file does not name
11 reactions and 19 genes.

1. hypothetical protein (F16ALDOLASE-RXN)
   β-D-fructose 1,6-bisphosphate <-> glycerone phosphate + D-glyceraldehyde 3-phosphate  (cytosol)
   Genes: (UTI89_C4203) or (UTI89_C2371) or (UTI89_C3308)

2. triosephosphate isomerase (TRIOSEPISOMERIZATION-RXN)
   D-glyceraldehyde 3-phosphate <-> glycerone phosphate  (cytosol)
   Genes: UTI89_C4503

3. transketolase II (1TRANSKETO-RXN)
   D-sedoheptulose 7-phosphate + D-glyceraldehyde 3-phosphate <-> D-ribose 5-phosphate + D-xylulose 5-phosphate  (cytosol)
   Genes: (UTI89_C4400) or (UTI89_C3323) or (UTI89_C2789)

4. ribose-5-phosphate isomerase, constitutive (RIB5PISOM-RXN)
   D-ribose 5-phosphate <-> D-ribulose 5-phosphate  (cytosol)
   Genes: (UTI89_C4685) or (UTI89_C3300)

5. D-ribulose-5-phosphate 3-epimerase (RIBULP3EPIM-RXN)
   D-ribulose 5-phosphate <-> D-xylulose 5-phosphate  (cytosol)
   Genes: UTI89_C3884

6. transketolase II (2TRANSKETO-RXN)
   D-erythrose 4-phosphate + D-xylulose 5-phosphate <-> β-D-fructofuranose 6-phosphate + D-glyceraldehyde 3-phosphate  (cytosol)
   Genes: (UTI89_C4400) or (UTI89_C3323) or (UTI89_C2789)

7. transaldolase B (TRANSALDOL-RXN)
   D-sedoheptulose 7-phosphate + D-glyceraldehyde 3-phosphate <-> β-D-fructofuranose 6-phosphate + D-erythrose 4-phosphate  (cytosol)
   Genes: (UTI89_C0009) or (UTI89_C2788)

8. glyceraldehyde-3-phosphate dehydrogenase A (GAPOXNPHOSPHN-RXN)
   D-glyceraldehyde 3-phosphate + phosphate + NAD+ <-> H+ + 3-phospho-D-glyceroyl phosphate + NADH  (cytosol)
   Genes: (UTI89_C1975) or (UTI89_C1638)

9. phosphoglycerate kinase (PHOSGLYPHOS-RXN)
   3-phospho-D-glycerate + ATP <-> 3-phospho-D-glyceroyl phosphate + ADP  (cytosol)
   Genes: UTI89_C3309

10. fructose-1,6-bisphosphatase (F16BDEPHOS-RXN)
   β-D-fructose 1,6-bisphosphate + H2O -> phosphate + β-D-fructofuranose 6-phosphate  (cytosol)
   Genes: (UTI89_C4836) or (UTI89_C4509)

11. putative DHA kinase PgdK (GLYCERONE-KINASE-RXN)
   dihydroxyacetone + ATP -> H+ + glycerone phosphate + ADP  (cytosol)
   Genes: (UTI89_C5024) or (UTI89_C5023)

Genes: UTI89_C4400, UTI89_C3323, UTI89_C2789, UTI89_C4203, UTI89_C2371, UTI89_C3308, UTI89_C4836, UTI89_C4509, UTI89_C1975, UTI89_C1638, UTI89_C5024, UTI89_C5023, UTI89_C3309, UTI89_C4685, UTI89_C3300, UTI89_C3884, UTI89_C0009, UTI89_C2788, UTI89_C4503